Nitrogen metabolism in an organism or community that the file does not name
Subsystem of Model Exported from COBRA Toolbox (Apolinario8/UC_projeto), a genome-scale metabolic model of an organism or community that the file does not name. It holds 6 reactions and 8 genes.
The model file names no subsystems; reactions are grouped by the subsystem or pathway that their identifiers have in BiGG, VMH, KEGG or MetaCyc, so a group may be only a fragment of its pathway.

- 2 ATP + CO2 + H2O + Ammonium -> 2 ADP + Carbamoyl phosphate + 3 H+ + Phosphate in the chloroplast. carbamoyl-phosphate synthase (ammonia) (EC 6.3.4.16), encoded by COBRAProtein485.
- 6 Reduced ferredoxin + 8 H+ + Nitrite -> 6 Oxidized ferredoxin + 2 H2O + Ammonium in the chloroplast. Ammonia:ferredoxin oxidoreductase (EC 1.7.7.1), encoded by (COBRAProtein489 and COBRAProtein194) or (COBRAProtein489 and COBRAProtein310) or (COBRAProtein489 and COBRAProtein312) or (COBRAProtein489 and COBRAProtein311).
- Nicotinamide adenine dinucleotide - reduced + 2 Nitric oxide + 2 O2 -> H+ + Nicotinamide adenine dinucleotide + 2 Nitrate in the cytoplasm. nitric oxide, NADH2:oxygen oxidoreductase (EC 1.14.12.17), no gene assigned.
- H+ + Nicotinamide adenine dinucleotide - reduced + Nitrate -> H2O + Nicotinamide adenine dinucleotide + Nitrite in the cytoplasm. nitrate reductase (NADH) (EC 1.7.1.1, 1.7.1.2), encoded by COBRAProtein488.
- Nicotinamide adenine dinucleotide phosphate - reduced + 2 Nitric oxide + 2 O2 -> H+ + Nicotinamide adenine dinucleotide phosphate + 2 Nitrate in the cytoplasm. nitric oxide, NADPH2:oxygen oxidoreductase (EC 1.14.12.17), no gene assigned.
- ATP + Bicarbonate + Urea -> ADP + Allophanate + 2 H+ + Phosphate in the mitochondrion. urea carboxylase, mitochondria (EC 6.3.4.6), encoded by COBRAProtein490.